One subsystem of 2702.445 (emmamglass/bacterialvaginosis_interactions), a genome-scale metabolic model of Gardnerella vaginalis: 4 reactions and 3 genes.
The model file names no subsystems; reactions are grouped by the subsystem or pathway that their identifiers have in BiGG, VMH, KEGG or MetaCyc, so a group may be only a fragment of its pathway.
The model names genes by KEGG entries, such as gvh:HMPREF9231_0240. These are probably homologs, not this organism's own genes.

reaction | equation | compartment | EC | gene rule | PMID
butanal dehydrogenase | Butanal + NAD + CoA <=> Butyryl-CoA + NADH + H+ | cytosol | 1.2.1.10, 1.2.1.57, 1.2.1.87 | gvh:HMPREF9231_0240 | -
4-Hydroxybutanoate:NAD+ oxidoreductase | 4-Oxobutanoate + NADH + H+ <=> 4-Hydroxybutanoate + NAD | cytosol | 1.1.1.61, 1.2.1.16 | gvh:HMPREF9231_0570 | -
rxn02527 | NADH + H+ + Butanal <=> n-Butanol + NAD | cytosol | 1.1.1.- | asx:CDL62_16360 | -
ENZRXN-201-RXN | NADPH + H+ + Butanal <=> NADP + n-Butanol | cytosol | 1.1.1.- | asx:CDL62_16360 | -

Genes: gvh:HMPREF9231_0240, gvh:HMPREF9231_0570, asx:CDL62_16360

Subsystem: Butanoate metabolism